Organism: Homo sapiens
Category: Metabolic

Reactions and transport:
1. NADH + Dihydroxyacetone phosphate + Hydrogen Ion => NAD + Glycerol 3-phosphate; catalysed by Glycerol-3-phosphate dehydrogenase [NAD(+)], cytoplasmic (GPD1)
2. Tetracosanoyl-CoA + Glycerol 3-phosphate => Coenzyme A + LPA(24:0/0:0); catalysed by Glycerol-3-phosphate acyltransferase 1, mitochondrial (GPAM)
3. alpha-Linolenoyl-CoA + LPA(24:0/0:0) => Coenzyme A + PA(24:0/18:3(9Z,12Z,15Z)); catalysed by 1-acyl-sn-glycerol-3-phosphate acyltransferase alpha (AGPAT1)
4. Water + PA(24:0/18:3(9Z,12Z,15Z)) => DG(24:0/18:3(9Z,12Z,15Z)/0:0) + Phosphate; catalysed by Phosphatidate phosphatase LPIN1 (LPIN1)
5. DG(24:0/18:3(9Z,12Z,15Z)/0:0) + Palmitoleyl-CoA => Coenzyme A + TG(24:0/18:3(9Z,12Z,15Z)/16:1(9Z)); catalysed by Diacylglycerol O-acyltransferase 1 (DGAT1)

Linked pathways:
Glycolysis via Dihydroxyacetone phosphate

Proteins:
Glycerol-3-phosphate acyltransferase 1, mitochondrial (GPAM, Q9HCL2); Glycerol-3-phosphate dehydrogenase [NAD(+)], cytoplasmic (GPD1, P21695); 1-acyl-sn-glycerol-3-phosphate acyltransferase alpha (AGPAT1, Q99943); Diacylglycerol O-acyltransferase 1 (DGAT1, O75907); Phosphatidate phosphatase LPIN1 (LPIN1, Q14693)

Metabolites:
Coenzyme A; DG(24:0/18:3(9Z,12Z,15Z)/0:0); Dihydroxyacetone phosphate; Glycerol 3-phosphate; Hydrogen Ion; LPA(24:0/0:0); NAD; NADH; PA(24:0/18:3(9Z,12Z,15Z)); Palmitoleyl-CoA; Phosphate; TG(24:0/18:3(9Z,12Z,15Z)/16:1(9Z)); Tetracosanoyl-CoA; Water; alpha-Linolenoyl-CoA

Summary:
A triglyceride (TG, triacylglycerol, TAG, or triacylglyceride) is an ester derived from glycerol and three fatty acids. Triglycerides are the main constituents of body fat in humans and other animals, as well as vegetable fat. They are also present in the blood to enable the bidirectional transference of adipose fat and blood glucose from the liver, and are a major component of human skin oils. (Wikipedia) De novo biosynthesis of triglycerides is also known as the phosphatidic acid pathway, and it is mainly associated with the liver and adipose tissue. All membrane-localized enzymes are coloured dark green in the image. First, dihydroxyacetone phosphate (or glycerone phosphate) from glycolysis is used by the cytosolic enzyme glycerol-3-phosphate dehydrogenase [NAD(+)] to synthesize sn-glycerol 3-phosphate. Second, the mitochondrial outer membrane enzyme glycerol-3-phosphate acyltransferase esterifies an acyl-group to the sn-1 position of sn-glycerol 3-phosphate to form 1-acyl-sn-glycerol 3-phosphate (lysophosphatidic acid or LPA). The next three steps are localized to the endoplasmic reticulum membrane. The enzyme 1-acyl-sn-glycerol-3-phosphate acyltransferase converts LPA into phosphatidic acid (1,2-diacyl-sn-glycerol 3-phosphate) by esterifying an acyl-group to the sn-2 position of the glycerol backbone. Next, magnesium-dependent phosphatidate phosphatase catalyzes the conversion of phosphatidic acid into diacylglycerol. Last, the enzyme diacylglycerol O-acyltransferase synthesizes triacylglycerol from diacylglycerol and a fatty acyl-CoA.

References:
PMID 18238778, PMID 21873652, PMID 16214399, PMID 8944226, PMID 24549054, PMID 7772607, PMID 14702039, PMID 17974005

Pathway: De Novo Triacylglycerol Biosynthesis TG(24:0/18:3(9Z,12Z,15Z)/16:1(9Z)) (SMP0020515, PW021390)